Tryptophan metabolism - Coxiella burnetii RSA 493
KEGG pathway cbu00380
Organism: Coxiella burnetii RSA 493 (Prokaryotes > Bacteria > other Gammaproteobacteria > Coxiella)
Genes are placed on KEGG's reference pathway by orthology. The organism may not use every step.
Class: Metabolism > Amino acid metabolism

## Reactions
2-Oxoadipate => Glutaryl-CoA. 2-Oxoadipate + CoA + NAD+ <=> Glutaryl-CoA + CO2 + NADH + H+ (R01933, EC 1.2.1.-). Catalysed by dihydrolipoyl dehydrogenase: lpdA (CBU_0463); 2-oxoglutarate dehydrogenase E2 component (dihydrolipoamide succinyltransferase): sucB (CBU_1398).
Crotonoyl-CoA => (S)-3-Hydroxybutanoyl-CoA. (S)-3-Hydroxybutanoyl-CoA <=> Crotonoyl-CoA + H2O (R03026, EC 4.2.1.17). Catalysed by 3-hydroxyacyl-CoA dehydrogenase / enoyl-CoA hydratase / 3-hydroxybutyryl-CoA epimerase: yfcX (CBU_0576).
(S)-3-Hydroxybutanoyl-CoA => Acetoacetyl-CoA. (S)-3-Hydroxybutanoyl-CoA + NAD+ <=> Acetoacetyl-CoA + NADH + H+ (R01975, EC 1.1.1.35). Catalysed by 3-hydroxyacyl-CoA dehydrogenase / enoyl-CoA hydratase / 3-hydroxybutyryl-CoA epimerase: yfcX.
Acetoacetyl-CoA => Acetyl-CoA. 2 Acetyl-CoA <=> CoA + Acetoacetyl-CoA (R00238, EC 2.3.1.9). Catalysed by acetyl-CoA C-acetyltransferase: CBU_0974, CBU_0574.
